ecoli_k12 (kshitijtandon/fisabio-gapseq-workshop): oleate biosynthesis IV (anaerobic)
Organism: an organism or community that the file does not name
57 reactions and 10 genes.

reaction | equation | compartment | EC | gene rule | PMID
rxn05324_c0: Dodecanoyl-[acyl-carrier protein]:malonyl-CoA C-acyltransferase(decarboxylating, oxoacyl- and enoyl-reducing) | H+ + NADH + (2E)-Dodecenoyl-[acp] => NAD + Dodecanoyl-ACP | cytosol | 1.3.1.9 | NP_414579.4 or NP_416216.5 or NP_416319.1 or NP_415804.1 | -
rxn05345_c0: dodecanoyl-[acyl-carrier-protein]:malonyl-[acyl-carrier-protein] C-acyltransferase (decarboxylating) | H+ + Dodecanoyl-ACP + Malonyl-acyl-carrierprotein- => CO2 + 3-oxotetradecanoyl-acp + ACP | cytosol | 2.3.1.180 | NP_414579.4 or NP_416216.5 or NP_416319.1 or NP_415609.1 or NP_415613.1 or NP_416826.1 | -
rxn05342_c0: (3R)-3-Hydroxytetradecanoyl-[acyl-carrier-protein]:NADP+ oxidoreductase | NADP + HMA <=> H+ + NADPH + 3-oxotetradecanoyl-acp | cytosol | 1.1.1.100 | NP_414579.4 or NP_416216.5 or NP_416319.1 or NP_415611.1 | -
rxn05329_c0: (3R)-3-Hydroxybutanoyl-[acyl-carrier-protein] hydro-lyase | (R)-3-Hydroxybutanoyl-[acyl-carrier protein] => H2O + But-2-enoyl-[acyl-carrier protein] | cytosol | 4.2.1.59, 4.2.1.58, 4.2.1.60, 4.2.1.61 | NP_414722.1 or NP_415474.1 | -
rxn05322_c0: Butyryl-[acyl-carrier protein]:malonyl-CoA C-acyltransferase(decarboxylating, oxoacyl- and enoyl-reducing) | H+ + NADH + But-2-enoyl-[acyl-carrier protein] => NAD + Butyryl-ACP | cytosol | 1.3.1.9 | NP_414579.4 or NP_416216.5 or NP_416319.1 or NP_415804.1 | -
rxn05346_c0: butyryl-[acyl-carrier protein]:malonyl-[acyl-carrier-protein] C-acyltransferase (decarboxylating) | H+ + Butyryl-ACP + Malonyl-acyl-carrierprotein- => CO2 + 3-Oxohexanoyl-[acp] + ACP | cytosol | 2.3.1.180 | NP_414579.4 or NP_416216.5 or NP_416319.1 or NP_415609.1 or NP_415613.1 or NP_416826.1 | -
rxn05337_c0: (3R)-3-Hydroxyhexanoyl-[acyl-carrier-protein]:NADP+ oxidoreductase | NADP + D-3-Hydroxyhexanoyl-[acp] <=> H+ + NADPH + 3-Oxohexanoyl-[acp] | cytosol | 1.1.1.100 | NP_414579.4 or NP_416216.5 or NP_416319.1 or NP_415611.1 | -
rxn07981_c0: 3-hydroxyacyl-[acyl-carrier-protein] dehydratase (n-C4:0) | (R)-3-Hydroxyacyl-[acyl-carrier protein] <=> H2O + But-2-enoyl-[acyl-carrier protein] | cytosol | 4.2.1.59, 4.2.1.58, 4.2.1.60, 4.2.1.61 | NP_414722.1 or NP_415474.1 | -
rxn05330_c0: (3R)-3-Hydroxybutanoyl-[acyl-carrier-protein] hydro-lyase | D-3-Hydroxyhexanoyl-[acp] <=> H2O + (2E)-Hexenoyl-[acp] | cytosol | 4.2.1.59, 4.2.1.58, 4.2.1.60, 4.2.1.61 | NP_414579.4 or NP_416216.5 or NP_416319.1 or NP_414722.1 or NP_415474.1 | -
rxn05326_c0: Hexanoyl-[acyl-carrier protein]:malonyl-CoA C-acyltransferase(decarboxylating, oxoacyl- and enoyl-reducing) | H+ + NADH + (2E)-Hexenoyl-[acp] => NAD + Hexanoyl-ACP | cytosol | 1.3.1.9 | NP_414579.4 or NP_416216.5 or NP_416319.1 or NP_415804.1 | -
rxn05350_c0: hexanoyl-[acyl-carrier protein]:malonyl-[acyl-carrier-protein] C-acyltransferase (decarboxylating) | H+ + Hexanoyl-ACP + Malonyl-acyl-carrierprotein- => CO2 + 3-oxooctanoyl-acp + ACP | cytosol | 2.3.1.180 | NP_414579.4 or NP_416216.5 or NP_416319.1 or NP_415609.1 or NP_415613.1 or NP_416826.1 | -
rxn05341_c0: (3R)-3-Hydroxyoctanoyl-[acyl-carrier-protein]:NADP+ oxidoreductase | NADP + (R)-3-Hydroxyoctanoyl-[acyl-carrier protein] <=> H+ + NADPH + 3-oxooctanoyl-acp | cytosol | 1.1.1.100 | NP_414579.4 or NP_416216.5 or NP_416319.1 or NP_415611.1 | -
rxn05332_c0: (3R)-3-Hydroxypalmitoyl-[acyl-carrier-protein] hydro-lyase | R-3-hydroxypalmitoyl-acyl-carrierprotein- <=> H2O + (2E)-Hexadecenoyl-[acp] | cytosol | 4.2.1.59, 4.2.1.58, 4.2.1.60, 4.2.1.61 | NP_414579.4 or NP_416216.5 or NP_416319.1 or NP_414722.1 or NP_415474.1 | -
rxn05328_c0: Hexadecanoyl-[acyl-carrier protein]:malonyl-CoA C-acyltransferase(decarboxylating, oxoacyl- and enoyl-reducing) | H+ + NADH + (2E)-Hexadecenoyl-[acp] => NAD + hexadecanoyl-acp | cytosol | 1.3.1.9 | NP_414579.4 or NP_416216.5 or NP_416319.1 or NP_415804.1 | -
rxn08392_c0: trans hexadecenoyl-[acp] reductase | H+ + NADH + (2E)-Hexadecenoyl-[acp] => NAD + Palmitoyl-ACP | cytosol | 1.3.1.9 | NP_415804.1 | -
rxn08001_c0: 3-oxoacyl-[acyl-carrier-protein] synthase (n-C18:0) | H+ + Malonyl-acyl-carrierprotein- + Palmitoyl-ACP => CO2 + ACP + 3-Oxooctadecanoyl-[acyl-carrier protein] | cytosol | 2.3.1.41 | NP_415613.1 or NP_416826.1 | -
rxn07992_c0: 3-oxoacyl-[acyl-carrier-protein] reductase (n-C18:0) | H+ + NADPH + 3-Oxooctadecanoyl-[acyl-carrier protein] <=> NADP + R-3-Hydroxyoctadecanoyl-acyl-carrierprotein- | cytosol | 1.1.1.100 | NP_415611.1 | -
rxn07979_c0: 3-hydroxyacyl-[acyl-carrier-protein] dehydratase (n-C18:0) | R-3-Hydroxyoctadecanoyl-acyl-carrierprotein- => H2O + trans-octadec-2-enoyl-[acyl-carrier protein] | cytosol | 4.2.1.59, 4.2.1.58, 4.2.1.60, 4.2.1.61 | NP_414722.1 or NP_415474.1 | -
rxn05334_c0: (3R)-3-Hydroxybutanoyl-[acyl-carrier-protein] hydro-lyase | (R)-3-Hydroxyoctanoyl-[acyl-carrier protein] => H2O + (2E)-Octenoyl-[acp] | cytosol | 4.2.1.59, 4.2.1.58, 4.2.1.60, 4.2.1.61 | NP_414579.4 or NP_416216.5 or NP_416319.1 or NP_414722.1 or NP_415474.1 | -
rxn05325_c0: Octanoyl-[acyl-carrier protein]:malonyl-CoA C-acyltransferase(decarboxylating, oxoacyl- and enoyl-reducing) | H+ + NADH + (2E)-Octenoyl-[acp] => NAD + Octanoyl-ACP | cytosol | 1.3.1.9 | NP_414579.4 or NP_416216.5 or NP_416319.1 or NP_415804.1 | -
rxn05343_c0: Octanoyl-[acyl-carrier protein]:malonyl-[acyl-carrier-protein] C-acyltransferase (decarboxylating) | H+ + Octanoyl-ACP + Malonyl-acyl-carrierprotein- => CO2 + 3-oxodecanoyl-acp + ACP | cytosol | 2.3.1.180 | NP_414579.4 or NP_416216.5 or NP_416319.1 or NP_415609.1 or NP_415613.1 or NP_416826.1 | -
rxn05338_c0: (3R)-3-Hydroxydecanoyl-[acyl-carrier-protein]:NADP+ oxidoreductase | H+ + NADPH + 3-oxodecanoyl-acp => NADP + (R)-3-Hydroxydecanoyl-[acyl-carrier protein] | cytosol | 1.1.1.100 | NP_414579.4 or NP_416216.5 or NP_416319.1 or NP_415611.1 | -
rxn05333_c0: (3R)-3-Hydroxybutanoyl-[acyl-carrier-protein] hydro-lyase | (R)-3-Hydroxydecanoyl-[acyl-carrier protein] <=> H2O + (2E)-Decenoyl-[acp] | cytosol | 4.2.1.59, 4.2.1.58, 4.2.1.60, 4.2.1.61 | NP_414579.4 or NP_416216.5 or NP_416319.1 or NP_414722.1 or NP_415474.1 | -
rxn05327_c0: Decanoyl-[acyl-carrier protein]:malonyl-CoA C-acyltransferase(decarboxylating, oxoacyl- and enoyl-reducing) | H+ + NADH + (2E)-Decenoyl-[acp] => NAD + Decanoyl-ACP | cytosol | 1.3.1.9 | NP_414579.4 or NP_416216.5 or NP_416319.1 or NP_415804.1 | -
rxn05348_c0: Decanoyl-[acyl-carrier protein]:malonyl-[acyl-carrier-protein] C-acyltransferase (decarboxylating) | H+ + Decanoyl-ACP + Malonyl-acyl-carrierprotein- => CO2 + 3-oxododecanoyl-acp + ACP | cytosol | 2.3.1.180 | NP_414579.4 or NP_416216.5 or NP_416319.1 or NP_415609.1 or NP_415613.1 or NP_416826.1 | -
rxn05340_c0: (3R)-3-Hydroxydodecanoyl-[acyl-carrier-protein]:NADP+ oxidoreductase | NADP + D-3-Hydroxydodecanoyl-[acp] <=> H+ + NADPH + 3-oxododecanoyl-acp | cytosol | 1.1.1.100 | NP_414579.4 or NP_416216.5 or NP_416319.1 or NP_415611.1 | -
rxn05335_c0: (3R)-3-Hydroxypalmitoyl-[acyl-carrier-protein] hydro-lyase | HMA <=> H2O + (2E)-Tetradecenoyl-[acp] | cytosol | 4.2.1.59, 4.2.1.58, 4.2.1.60, 4.2.1.61 | NP_414579.4 or NP_416216.5 or NP_416319.1 or NP_414722.1 or NP_415474.1 | -
rxn05323_c0: Tetradecanoyl-[acyl-carrier protein]:malonyl-CoA C-acyltransferase(decarboxylating, oxoacyl- and enoyl-reducing) | H+ + NADH + (2E)-Tetradecenoyl-[acp] => NAD + Myristoyl-ACP | cytosol | 1.3.1.9 | NP_414579.4 or NP_416216.5 or NP_416319.1 or NP_415804.1 | -
rxn05344_c0: Tetradecanoyl-[acyl-carrier protein]:malonyl-[acyl-carrier-protein] C-acyltransferase (decarboxylating) | H+ + Myristoyl-ACP + Malonyl-acyl-carrierprotein- => CO2 + 3-oxohexadecanoyl-acp + ACP | cytosol | 2.3.1.180 | NP_414579.4 or NP_416216.5 or NP_416319.1 or NP_415609.1 or NP_415613.1 or NP_416826.1 | -
rxn05336_c0: (3R)-3-Hydroxypalmitoyl-[acyl-carrier-protein]:NADP+ oxidoreductase | NADP + R-3-hydroxypalmitoyl-acyl-carrierprotein- <=> H+ + NADPH + 3-oxohexadecanoyl-acp | cytosol | 1.1.1.100 | NP_414579.4 or NP_416216.5 or NP_416319.1 or NP_415611.1 | -
rxn05339_c0: (3R)-3-Hydroxybutanoyl-[acyl-carrier protein]:NADP+ oxidoreductase | NADP + (R)-3-Hydroxybutanoyl-[acyl-carrier protein] <=> H+ + NADPH + Acetoacetyl-ACP | cytosol | 1.1.1.100 | NP_414579.4 or NP_416216.5 or NP_416319.1 or NP_415611.1 | -
rxn05994_c0: acyl-[acyl-carrier-protein]:NAD+ oxidoreductase | H+ + NADH + trans-2,3-Dehydroacyl-[acyl-carrier protein] => NAD + Acyl-[acyl-carrier protein] | cytosol | 1.3.1.9 | NP_415804.1 | -
rxn06698_c0: (3R)-3-Hydroxypalmitoyl-[acyl-carrier protein] hydro-lyase | R-3-hydroxypalmitoyl-acyl-carrierprotein- <=> H2O + 2-Hexadecenoyl-[acyl-carrier protein] | cytosol | 4.2.1.59, 4.2.1.58, 4.2.1.60, 4.2.1.61 | NP_414722.1 or NP_415474.1 | -
rxn07579_c0: rxn07579 | H+ + NADH + (2E)-Octadecenoyl-[acp] => NAD + Stearoyl-[acyl-carrier protein] | cytosol | 1.3.1.9 | NP_415804.1 | -
rxn07997_c0: 3-oxoacyl-[acyl-carrier-protein] synthase (n-C12:1) | H+ + Malonyl-acyl-carrierprotein- + cis-dec-3-enoyl-[acyl-carrier protein] => CO2 + ACP + 3-oxo-cis-dodec-5-enoyl-[acyl-carrier protein] | cytosol | 2.3.1.41 | NP_415613.1 or NP_416826.1 | -
rxn07987_c0: 3-oxoacyl-[acyl-carrier-protein] reductase (n-C12:1) | H+ + NADPH + 3-oxo-cis-dodec-5-enoyl-[acyl-carrier protein] <=> NADP + (R)-3-hydroxy-cis-dodec-5-enoyl-[acyl-carrier protein] | cytosol | 1.1.1.100 | NP_415611.1 | -
rxn07976_c0: 3-hydroxyacyl-[acyl-carrier-protein] dehydratase (n-C12:1) | (R)-3-hydroxy-cis-dodec-5-enoyl-[acyl-carrier protein] => H2O + trans-3-cis-5-dodecenoyl-[acyl-carrier protein] | cytosol | 4.2.1.59, 4.2.1.58, 4.2.1.60, 4.2.1.61 | NP_414722.1 or NP_415474.1 | -
rxn08386_c0: enoyl-[acyl-carrier-protein] reductase (NADH) (n-C12:1) | H+ + NADH + trans-3-cis-5-dodecenoyl-[acyl-carrier protein] <=> NAD + cis-dodec-5-enoyl-[acyl-carrier protein] | cytosol | 1.3.1.9 | NP_415804.1 | -
rxn07998_c0: 3-oxoacyl-[acyl-carrier-protein] synthase (n-C14:1) | H+ + Malonyl-acyl-carrierprotein- + cis-dodec-5-enoyl-[acyl-carrier protein] => CO2 + ACP + 3-oxo-cis-myristol-7-eoyl-[acyl-carrier protein] | cytosol | 2.3.1.41 | NP_415613.1 or NP_416826.1 | -
rxn07989_c0: 3-oxoacyl-[acyl-carrier-protein] reductase (n-C14:1) | H+ + NADPH + 3-oxo-cis-myristol-7-eoyl-[acyl-carrier protein] <=> NADP + (R)-3-hydroxy-cis-myristol-7-eoyl-[acyl-carrier protein] | cytosol | 1.1.1.100 | NP_415611.1 | -
rxn07977_c0: 3-hydroxyacyl-[acyl-carrier-protein] dehydratase (n-C14:1) | (R)-3-hydroxy-cis-myristol-7-eoyl-[acyl-carrier protein] => H2O + trans-3-cis-7-myristoleoyl-[acyl-carrier protein] | cytosol | 4.2.1.59, 4.2.1.58, 4.2.1.60, 4.2.1.61 | NP_414722.1 or NP_415474.1 | -
rxn08390_c0: enoyl-[acyl-carrier-protein] reductase (NADH) (n-C14:1) | H+ + NADH + trans-3-cis-7-myristoleoyl-[acyl-carrier protein] <=> NAD + Tetradecenoyl-ACP | cytosol | 1.3.1.9 | NP_415804.1 | -
rxn08000_c0: 3-oxoacyl-[acyl-carrier-protein] synthase (n-C16:1) | H+ + Malonyl-acyl-carrierprotein- + Tetradecenoyl-ACP => CO2 + ACP + 3-oxo-cis-palm-9-eoyl-[acyl-carrier protein] | cytosol | 2.3.1.41 | NP_415613.1 or NP_416826.1 | -
rxn07991_c0: 3-oxoacyl-[acyl-carrier-protein] reductase (n-C16:1) | H+ + NADPH + 3-oxo-cis-palm-9-eoyl-[acyl-carrier protein] <=> NADP + (R)-3-hydroxy-cis-palm-9-eoyl-[acyl-carrier protein] | cytosol | 1.1.1.100 | NP_415611.1 | -
rxn07978_c0: 3-hydroxyacyl-[acyl-carrier-protein] dehydratase (n-C16:1) | (R)-3-hydroxy-cis-palm-9-eoyl-[acyl-carrier protein] => H2O + trans-3-cis-9-palmitoleoyl-[acyl-carrier protein] | cytosol | 4.2.1.59, 4.2.1.58, 4.2.1.60, 4.2.1.61 | NP_414722.1 or NP_415474.1 | -
rxn08394_c0: enoyl-[acyl-carrier-protein] reductase (NADH) (n-C16:1) | H+ + NADH + trans-3-cis-9-palmitoleoyl-[acyl-carrier protein] <=> NAD + Hexadecenoyl-ACP | cytosol | 1.3.1.9 | NP_415804.1 | -
rxn08002_c0: 3-oxoacyl-[acyl-carrier-protein] synthase (n-C18:1) | H+ + Malonyl-acyl-carrierprotein- + Hexadecenoyl-ACP => CO2 + ACP + 3-oxo-cis-vacc-11-enoyl-[acyl-carrier protein] | cytosol | 2.3.1.41 | NP_415613.1 or NP_416826.1 | -
rxn07993_c0: 3-oxoacyl-[acyl-carrier-protein] reductase (n-C18:1) | H+ + NADPH + 3-oxo-cis-vacc-11-enoyl-[acyl-carrier protein] <=> NADP + (R)-3-hydroxy-cis-vacc-11-enoyl-[acyl-carrier protein] | cytosol | 1.1.1.100 | NP_415611.1 | -
rxn07980_c0: 3-hydroxyacyl-[acyl-carrier-protein] dehydratase (n-C18:1) | (R)-3-hydroxy-cis-vacc-11-enoyl-[acyl-carrier protein] => H2O + trans-3-cis-11-vacceoyl-[acyl-carrier protein] | cytosol | 4.2.1.59, 4.2.1.58, 4.2.1.60, 4.2.1.61 | NP_414722.1 or NP_415474.1 | -
rxn08398_c0: enoyl-[acyl-carrier-protein] reductase (NADH) (n-C18:1) | H+ + NADH + trans-3-cis-11-vacceoyl-[acyl-carrier protein] <=> NAD + Octadecenoyl-ACP | cytosol | 1.3.1.9 | NP_415804.1 | -
rxn13667_c0: b-ketoacyl synthetase (Iso-C14:0) | 12 H+ + 8 NADPH + 4 Malonyl-acyl-carrierprotein- + Iso-C6:0 ACP => 4 H2O + 4 CO2 + 8 NADP + 4 ACP + Iso-C14:0 ACP | cytosol | 2.3.1.41 | NP_415613.1 or NP_416826.1 | -
rxn13668_c0: b-ketoacyl synthetase (Iso-C15:0) | 12 H+ + 8 NADPH + 4 Malonyl-acyl-carrierprotein- + Iso-C7:0 ACP => 4 H2O + 4 CO2 + 8 NADP + 4 ACP + iso-C15:0 ACP | cytosol | 2.3.1.41 | NP_415613.1 or NP_416826.1 | -
rxn13669_c0: b-ketoacyl synthetase (C15:0) | 15 H+ + 10 NADPH + 5 Malonyl-acyl-carrierprotein- + Fatty Acid (n-C5:0 ACP) => 5 H2O + 5 CO2 + 10 NADP + 5 ACP + pentadecanoyl-ACP (n-C15:0ACP) | cytosol | 2.3.1.41 | NP_415613.1 or NP_416826.1 | -
rxn13671_c0: b-ketoacyl synthetase (Iso-C16:0) | 15 H+ + 10 NADPH + 5 Malonyl-acyl-carrierprotein- + Iso-C6:0 ACP => 5 H2O + 5 CO2 + 10 NADP + 5 ACP + Iso-C16:0 ACP | cytosol | 2.3.1.41 | NP_415613.1 or NP_416826.1 | -
rxn13673_c0: b-ketoacyl synthetase (C17:0) | 18 H+ + 12 NADPH + 6 Malonyl-acyl-carrierprotein- + Fatty Acid (n-C5:0 ACP) => 6 H2O + 6 CO2 + 12 NADP + 6 ACP + heptadecanoyl-ACP (n-C17:0ACP) | cytosol | 2.3.1.41 | NP_415613.1 or NP_416826.1 | -
rxn27984_c0: MALONYL-ACPDECARBOX-RXN | H+ + Malonyl-acyl-carrierprotein- => CO2 + Acetyl-ACP | cytosol | 2.3.1.41 | NP_415613.1 or NP_416826.1 | -
rxn05347_c0: Acyl-[acyl-carrier-protein]:malonyl-[acyl-carrier-protein] C-acyltransferase (decarboxylating) | H+ + Malonyl-acyl-carrierprotein- + Acetyl-ACP => CO2 + Acetoacetyl-ACP + ACP | cytosol | 2.3.1.180 | NP_414579.4 or NP_416216.5 or NP_416319.1 or NP_415609.1 or NP_415613.1 or NP_416826.1 | -